A KEGG organism pathway
Organism: Pseudomonas sp. LPH1 (Prokaryotes > Bacteria > other Gammaproteobacteria > Pseudomonas)
Projected from a reference pathway through KEGG orthologs, so not all of it need apply to this organism.
Only part of this genome's gene assignments is listed here.

## Reaction sequence 1 (genes listed for only part of it)
1. Phosphatidate => CDP-diacylglycerol. CTP + Phosphatidate <=> Diphosphate + CDP-diacylglycerol (R01799, EC 2.7.7.41). Catalysed by phosphatidate cytidylyltransferase: BHQ29_07005.
2. CDP-diacylglycerol => Phosphatidylserine. Reaction R01800.
3. Phosphatidylserine => Phosphatidylethanolamine. Phosphatidylserine <=> Phosphatidylethanolamine + CO2 (R02055, EC 4.1.1.65). Catalysed by phosphatidylserine decarboxylase: BHQ29_19180.

## Further reactions
  Phosphatidylglycerol => Cardiolipin. 2 Phosphatidylglycerol <=> Cardiolipin + Glycerol (R07390, EC 2.7.8.-). Catalysed by cardiolipin synthase A/B: BHQ29_22845.
  CDP-diacylglycerol => Phosphatidylcholine. CDP-diacylglycerol + Choline <=> CMP + Phosphatidylcholine (R05794, EC 2.7.8.24). Catalysed by phosphatidylcholine synthase: BHQ29_04360.

This pathway is Glycerophospholipid metabolism - Pseudomonas sp. LPH1.
KEGG pathway pslp00564
Class: Metabolism > Lipid metabolism

## Modules complete in this genome
  Phosphatidylethanolamine (PE) biosynthesis, PA => PS => PE (M00093)
